Purine metabolism (De novo) in an organism or community that the file does not name
Subsystem of SRR9221893.asm1 (Gibbons-Lab/2021_microbiome_course_data), a genome-scale metabolic model of an organism or community that the file does not name. It holds 3 reactions and 4 genes.
The model file names no subsystems; reactions are grouped by the subsystem or pathway that their identifiers have in BiGG, VMH, KEGG or MetaCyc, so a group may be only a fragment of its pathway.

1. Phosphoribosylamine---glycine ligase, EC 6.3.4.13
   ATP + Glycine + 5-Phospho-beta-D-ribosylamine <-> ADP + N1-(5-Phospho-D-ribosyl)glycinamide + H+ + Phosphate  (cytosol)
   Genes: k79_83_3

2. Phosphoribosylformylglycinamidine cyclo-ligase, EC 6.3.3.1
   ATP + 2-(Formamido)-N1-(5-phospho-D-ribosyl)acetamidine -> ADP + 5-amino-1-(5-phospho-D-ribosyl)imidazole + Phosphate + H+  (cytosol)
   Genes: k79_83_6

3. Phosphoribosylaminoimidazole carboxylase  ATP dependent
   5-amino-1-(5-phospho-D-ribosyl)imidazole + ATP + CO2 + H2O -> 5-amino-1-(5-phospho-D-ribosyl)imidazole-4-carboxylate + ADP + 2 H+ + Phosphate  (cytosol)
   Genes: k79_83_10 and k79_83_11

Genes: k79_83_10, k79_83_11, k79_83_3, k79_83_6